One subsystem of Path2Models BMID000000142464, a genome-scale metabolic model of Legionella pneumophila subsp. pneumophila (strain Philadelphia 1 / ATCC 33152 / DSM 7513): 1 reaction and 1 gene.
The model assigns no subsystems; reactions are grouped by the KEGG pathway of their KEGG reaction, so a group may be only a fragment of its pathway. Arrows are two-way because the pipeline did not curate directions.

1. Phosphonoacetate phosphonohydrolase, EC 3.11.1.2
   H2O + hydrogen phosphonatoacetate(2-) ⇌ H(+) + acetate + phosphate  (intracellular)
   Genes: LPE509_03142

Subsystem: Phosphonate and phosphinate metabolism